# Steroid degradation - Bradyrhizobium sp. ORS 278
KEGG pathway bra00984
Organism: Bradyrhizobium sp. ORS 278 (Prokaryotes > Bacteria > Alphaproteobacteria > Bradyrhizobium)
The steps and any description are KEGG's general ones. This genome's genes are matched to them by orthology.
Class: Metabolism > Xenobiotics biodegradation and metabolism

Reactions
* 3-[(3aS,4S,5R,7aS)-5-Hydroxy-7a-methyl-1-oxooctahydro-1H-inden-4-yl]-3-oxopropanoyl-CoA => Acetyl-CoA + (3aS,4S,5R,7aS)-5-Hydroxy-7a-methyl-1-oxooctahydro-1H-indene-4-carboxyl-CoA. 3-[(3aS,4S,5R,7aS)-5-Hydroxy-7a-methyl-1-oxooctahydro-1H-inden-4-yl]-3-oxopropanoyl-CoA + CoA <=> (3aS,4S,5R,7aS)-5-Hydroxy-7a-methyl-1-oxooctahydro-1H-indene-4-carboxyl-CoA + Acetyl-CoA (R13479, EC 2.3.1.16). Catalysed by acetyl-CoA acyltransferase: BRADO0929, pimB (BRADO0983).
* 9-Carboxy-6-methyl-3,7-dioxononanoyl-CoA => Acetyl-CoA + 7-Carboxy-4-methyl-5-oxoheptanoyl-CoA. 9-Carboxy-6-methyl-3,7-dioxononanoyl-CoA + CoA <=> 7-Carboxy-4-methyl-5-oxoheptanoyl-CoA + Acetyl-CoA (R13483, EC 2.3.1.16). Catalysed by acetyl-CoA acyltransferase: BRADO0929, pimB.
* (25R)-3-Oxocholest-4-en-26-oyl-CoA <=> (25S)-3-Oxocholest-4-en-26-oyl-CoA (R13462, EC 5.1.99.4). Catalysed by alpha-methylacyl-CoA racemase: BRADO6960.
* 3,24-Dioxocholest-4-en-26-oyl-CoA => Propanoyl-CoA + 3-Oxochol-4-en-24-oyl-CoA. 3,24-Dioxocholest-4-en-26-oyl-CoA + CoA <=> 3-Oxochol-4-en-24-oyl-CoA + Propanoyl-CoA (R13467, EC 2.3.1.16). Catalysed by acetyl-CoA acyltransferase: BRADO0929, pimB.
* 3,22-Dioxochol-4-en-24-oyl-CoA => Acetyl-CoA + 3-Oxopregnene-20-carboxyl-CoA. 3,22-Dioxochol-4-en-24-oyl-CoA + CoA <=> 3-Oxopregnene-20-carboxyl-CoA + Acetyl-CoA (R13471, EC 2.3.1.16). Catalysed by acetyl-CoA acyltransferase: BRADO0929, pimB.
